Arachidonic acid metabolism in Homo sapiens (part 1 of 8)
Subsystem of ecModel_batch (SysBioChalmers/EnzymeConstrained_humanModels), a genome-scale metabolic model of Homo sapiens. It holds 1566 reactions and 108 genes.

1. Arachidonate 12-Lipoxygenase (RE3525N), EC 1.13.11.31
   O2 + 2 5(S)-HETE => 2 leukotriene B4  (nucleus)

2. (arm) (arm_HMR_0931)
   arachidonate + H+ + NADPH + O2 => pmet_HMR_0931  (cytosol)
   Genes: CYP3A43 or CYP2D6 or CYP3A5 or CYP2C18 or CYP2E1 or CYP2J2 or CYP19A1 or CYP1B1 or CYP2C9 or CYP2C8 or CYP1A1 or CYP1A2 or CYP4B1 or CYP2U1 or CYP3A4 or CYP3A7 or CYP2C19 or CYP2S1 or CYP4F11 or CYP4Z1 or CYP4F12 or CYP4X1 or CYP4F8 or CYP2B6 or CYP2F1 or CYP2A13 or CYP2A7 or CYP2A6 or CYP3A7-CYP3A51P

3. (No1) (HMR_0931No1)
   2.1786e-05 prot_Q9HB55 [extracellular] + pmet_HMR_0931 [cytosol] => 7-HETE [cytosol] + H2O [cytosol] + NADP+ [cytosol]
   Genes: CYP3A43

4. (No2) (HMR_0931No2)
   2.1786e-05 prot_P10635 [extracellular] + pmet_HMR_0931 [cytosol] => 7-HETE [cytosol] + H2O [cytosol] + NADP+ [cytosol]
   Genes: CYP2D6

5. (No3) (HMR_0931No3)
   2.1786e-05 prot_P20815 [extracellular] + pmet_HMR_0931 [cytosol] => 7-HETE [cytosol] + H2O [cytosol] + NADP+ [cytosol]
   Genes: CYP3A5

6. (No4) (HMR_0931No4)
   2.1786e-05 prot_P33260 [extracellular] + pmet_HMR_0931 [cytosol] => 7-HETE [cytosol] + H2O [cytosol] + NADP+ [cytosol]
   Genes: CYP2C18

7. (No5) (HMR_0931No5)
   1.177e-05 prot_P05181 [extracellular] + pmet_HMR_0931 [cytosol] => 7-HETE [cytosol] + H2O [cytosol] + NADP+ [cytosol]
   Genes: CYP2E1

8. (No6) (HMR_0931No6)
   2.1786e-05 prot_P51589 [extracellular] + pmet_HMR_0931 [cytosol] => 7-HETE [cytosol] + H2O [cytosol] + NADP+ [cytosol]
   Genes: CYP2J2

9. (No7) (HMR_0931No7)
   5.3163e-06 prot_P11511 [extracellular] + pmet_HMR_0931 [cytosol] => 7-HETE [cytosol] + H2O [cytosol] + NADP+ [cytosol]
   Genes: CYP19A1

10. (No8) (HMR_0931No8)
   2.1786e-05 prot_Q16678 [extracellular] + pmet_HMR_0931 [cytosol] => 7-HETE [cytosol] + H2O [cytosol] + NADP+ [cytosol]
   Genes: CYP1B1

11. (No9) (HMR_0931No9)
   1.177e-05 prot_P11712 [extracellular] + pmet_HMR_0931 [cytosol] => 7-HETE [cytosol] + H2O [cytosol] + NADP+ [cytosol]
   Genes: CYP2C9

12. (No10) (HMR_0931No10)
   2.1786e-05 prot_P10632 [extracellular] + pmet_HMR_0931 [cytosol] => 7-HETE [cytosol] + H2O [cytosol] + NADP+ [cytosol]
   Genes: CYP2C8

13. (No11) (HMR_0931No11)
   2.1786e-05 prot_P04798 [extracellular] + pmet_HMR_0931 [cytosol] => 7-HETE [cytosol] + H2O [cytosol] + NADP+ [cytosol]
   Genes: CYP1A1

14. (No12) (HMR_0931No12)
   2.1786e-05 prot_P05177 [extracellular] + pmet_HMR_0931 [cytosol] => 7-HETE [cytosol] + H2O [cytosol] + NADP+ [cytosol]
   Genes: CYP1A2

15. (No13) (HMR_0931No13)
   2.1786e-05 prot_P13584 [extracellular] + pmet_HMR_0931 [cytosol] => 7-HETE [cytosol] + H2O [cytosol] + NADP+ [cytosol]
   Genes: CYP4B1

16. (No14) (HMR_0931No14)
   2.1786e-05 prot_Q7Z449 [extracellular] + pmet_HMR_0931 [cytosol] => 7-HETE [cytosol] + H2O [cytosol] + NADP+ [cytosol]
   Genes: CYP2U1

17. (No15) (HMR_0931No15)
   2.1786e-05 prot_P08684 [extracellular] + pmet_HMR_0931 [cytosol] => 7-HETE [cytosol] + H2O [cytosol] + NADP+ [cytosol]
   Genes: CYP3A4

18. (No16) (HMR_0931No16)
   2.1786e-05 prot_P24462 [extracellular] + pmet_HMR_0931 [cytosol] => 7-HETE [cytosol] + H2O [cytosol] + NADP+ [cytosol]
   Genes: CYP3A7

19. (No17) (HMR_0931No17)
   1.177e-05 prot_P33261 [extracellular] + pmet_HMR_0931 [cytosol] => 7-HETE [cytosol] + H2O [cytosol] + NADP+ [cytosol]
   Genes: CYP2C19

20. (No18) (HMR_0931No18)
   2.1786e-05 prot_Q96SQ9 [extracellular] + pmet_HMR_0931 [cytosol] => 7-HETE [cytosol] + H2O [cytosol] + NADP+ [cytosol]
   Genes: CYP2S1

21. (No19) (HMR_0931No19)
   0.0006065 prot_Q9HBI6 [extracellular] + pmet_HMR_0931 [cytosol] => 7-HETE [cytosol] + H2O [cytosol] + NADP+ [cytosol]
   Genes: CYP4F11

22. (No20) (HMR_0931No20)
   2.1786e-05 prot_Q86W10 [extracellular] + pmet_HMR_0931 [cytosol] => 7-HETE [cytosol] + H2O [cytosol] + NADP+ [cytosol]
   Genes: CYP4Z1

23. (No21) (HMR_0931No21)
   2.1786e-05 prot_Q9HCS2 [extracellular] + pmet_HMR_0931 [cytosol] => 7-HETE [cytosol] + H2O [cytosol] + NADP+ [cytosol]
   Genes: CYP4F12

24. (No22) (HMR_0931No22)
   2.1786e-05 prot_Q8N118 [extracellular] + pmet_HMR_0931 [cytosol] => 7-HETE [cytosol] + H2O [cytosol] + NADP+ [cytosol]
   Genes: CYP4X1

25. (No23) (HMR_0931No23)
   2.1786e-05 prot_P98187 [extracellular] + pmet_HMR_0931 [cytosol] => 7-HETE [cytosol] + H2O [cytosol] + NADP+ [cytosol]
   Genes: CYP4F8

26. (No24) (HMR_0931No24)
   1.177e-05 prot_P20813 [extracellular] + pmet_HMR_0931 [cytosol] => 7-HETE [cytosol] + H2O [cytosol] + NADP+ [cytosol]
   Genes: CYP2B6

27. (No25) (HMR_0931No25)
   2.1786e-05 prot_P24903 [extracellular] + pmet_HMR_0931 [cytosol] => 7-HETE [cytosol] + H2O [cytosol] + NADP+ [cytosol]
   Genes: CYP2F1

28. (No26) (HMR_0931No26)
   2.1786e-05 prot_Q16696 [extracellular] + pmet_HMR_0931 [cytosol] => 7-HETE [cytosol] + H2O [cytosol] + NADP+ [cytosol]
   Genes: CYP2A13

29. (No27) (HMR_0931No27)
   2.1786e-05 prot_P20853 [extracellular] + pmet_HMR_0931 [cytosol] => 7-HETE [cytosol] + H2O [cytosol] + NADP+ [cytosol]
   Genes: CYP2A7

30. (No28) (HMR_0931No28)
   1.177e-05 prot_P11509 [extracellular] + pmet_HMR_0931 [cytosol] => 7-HETE [cytosol] + H2O [cytosol] + NADP+ [cytosol]
   Genes: CYP2A6

31. (arm) (arm_HMR_0932)
   arachidonate + H+ + NADPH + O2 => pmet_HMR_0932  (cytosol)
   Genes: CYP3A43 or CYP2D6 or CYP3A5 or CYP2C18 or CYP2E1 or CYP2J2 or CYP19A1 or CYP1B1 or CYP2C9 or CYP2C8 or CYP1A1 or CYP1A2 or CYP4B1 or CYP2U1 or CYP3A4 or CYP3A7 or CYP2C19 or CYP2S1 or CYP4F11 or CYP4Z1 or CYP4F12 or CYP4X1 or CYP4F8 or CYP2B6 or CYP2F1 or CYP2A13 or CYP2A7 or CYP2A6 or CYP3A7-CYP3A51P

32. (No1) (HMR_0932No1)
   2.1786e-05 prot_Q9HB55 [extracellular] + pmet_HMR_0932 [cytosol] => 8-HETE [cytosol] + H2O [cytosol] + NADP+ [cytosol]
   Genes: CYP3A43

33. (No2) (HMR_0932No2)
   2.1786e-05 prot_P10635 [extracellular] + pmet_HMR_0932 [cytosol] => 8-HETE [cytosol] + H2O [cytosol] + NADP+ [cytosol]
   Genes: CYP2D6

34. (No3) (HMR_0932No3)
   2.1786e-05 prot_P20815 [extracellular] + pmet_HMR_0932 [cytosol] => 8-HETE [cytosol] + H2O [cytosol] + NADP+ [cytosol]
   Genes: CYP3A5

35. (No4) (HMR_0932No4)
   2.1786e-05 prot_P33260 [extracellular] + pmet_HMR_0932 [cytosol] => 8-HETE [cytosol] + H2O [cytosol] + NADP+ [cytosol]
   Genes: CYP2C18

36. (No5) (HMR_0932No5)
   1.177e-05 prot_P05181 [extracellular] + pmet_HMR_0932 [cytosol] => 8-HETE [cytosol] + H2O [cytosol] + NADP+ [cytosol]
   Genes: CYP2E1

37. (No6) (HMR_0932No6)
   2.1786e-05 prot_P51589 [extracellular] + pmet_HMR_0932 [cytosol] => 8-HETE [cytosol] + H2O [cytosol] + NADP+ [cytosol]
   Genes: CYP2J2

38. (No7) (HMR_0932No7)
   5.3163e-06 prot_P11511 [extracellular] + pmet_HMR_0932 [cytosol] => 8-HETE [cytosol] + H2O [cytosol] + NADP+ [cytosol]
   Genes: CYP19A1

39. (No8) (HMR_0932No8)
   2.1786e-05 prot_Q16678 [extracellular] + pmet_HMR_0932 [cytosol] => 8-HETE [cytosol] + H2O [cytosol] + NADP+ [cytosol]
   Genes: CYP1B1

40. (No9) (HMR_0932No9)
   1.177e-05 prot_P11712 [extracellular] + pmet_HMR_0932 [cytosol] => 8-HETE [cytosol] + H2O [cytosol] + NADP+ [cytosol]
   Genes: CYP2C9

41. (No10) (HMR_0932No10)
   2.1786e-05 prot_P10632 [extracellular] + pmet_HMR_0932 [cytosol] => 8-HETE [cytosol] + H2O [cytosol] + NADP+ [cytosol]
   Genes: CYP2C8

42. (No11) (HMR_0932No11)
   2.1786e-05 prot_P04798 [extracellular] + pmet_HMR_0932 [cytosol] => 8-HETE [cytosol] + H2O [cytosol] + NADP+ [cytosol]
   Genes: CYP1A1

43. (No12) (HMR_0932No12)
   2.1786e-05 prot_P05177 [extracellular] + pmet_HMR_0932 [cytosol] => 8-HETE [cytosol] + H2O [cytosol] + NADP+ [cytosol]
   Genes: CYP1A2

44. (No13) (HMR_0932No13)
   2.1786e-05 prot_P13584 [extracellular] + pmet_HMR_0932 [cytosol] => 8-HETE [cytosol] + H2O [cytosol] + NADP+ [cytosol]
   Genes: CYP4B1

45. (No14) (HMR_0932No14)
   2.1786e-05 prot_Q7Z449 [extracellular] + pmet_HMR_0932 [cytosol] => 8-HETE [cytosol] + H2O [cytosol] + NADP+ [cytosol]
   Genes: CYP2U1

46. (No15) (HMR_0932No15)
   2.1786e-05 prot_P08684 [extracellular] + pmet_HMR_0932 [cytosol] => 8-HETE [cytosol] + H2O [cytosol] + NADP+ [cytosol]
   Genes: CYP3A4

47. (No16) (HMR_0932No16)
   2.1786e-05 prot_P24462 [extracellular] + pmet_HMR_0932 [cytosol] => 8-HETE [cytosol] + H2O [cytosol] + NADP+ [cytosol]
   Genes: CYP3A7

48. (No17) (HMR_0932No17)
   1.177e-05 prot_P33261 [extracellular] + pmet_HMR_0932 [cytosol] => 8-HETE [cytosol] + H2O [cytosol] + NADP+ [cytosol]
   Genes: CYP2C19

49. (No18) (HMR_0932No18)
   2.1786e-05 prot_Q96SQ9 [extracellular] + pmet_HMR_0932 [cytosol] => 8-HETE [cytosol] + H2O [cytosol] + NADP+ [cytosol]
   Genes: CYP2S1

50. (No19) (HMR_0932No19)
   0.0006065 prot_Q9HBI6 [extracellular] + pmet_HMR_0932 [cytosol] => 8-HETE [cytosol] + H2O [cytosol] + NADP+ [cytosol]
   Genes: CYP4F11

51. (No20) (HMR_0932No20)
   2.1786e-05 prot_Q86W10 [extracellular] + pmet_HMR_0932 [cytosol] => 8-HETE [cytosol] + H2O [cytosol] + NADP+ [cytosol]
   Genes: CYP4Z1

52. (No21) (HMR_0932No21)
   2.1786e-05 prot_Q9HCS2 [extracellular] + pmet_HMR_0932 [cytosol] => 8-HETE [cytosol] + H2O [cytosol] + NADP+ [cytosol]
   Genes: CYP4F12

53. (No22) (HMR_0932No22)
   2.1786e-05 prot_Q8N118 [extracellular] + pmet_HMR_0932 [cytosol] => 8-HETE [cytosol] + H2O [cytosol] + NADP+ [cytosol]
   Genes: CYP4X1

54. (No23) (HMR_0932No23)
   2.1786e-05 prot_P98187 [extracellular] + pmet_HMR_0932 [cytosol] => 8-HETE [cytosol] + H2O [cytosol] + NADP+ [cytosol]
   Genes: CYP4F8

55. (No24) (HMR_0932No24)
   1.177e-05 prot_P20813 [extracellular] + pmet_HMR_0932 [cytosol] => 8-HETE [cytosol] + H2O [cytosol] + NADP+ [cytosol]
   Genes: CYP2B6

56. (No25) (HMR_0932No25)
   2.1786e-05 prot_P24903 [extracellular] + pmet_HMR_0932 [cytosol] => 8-HETE [cytosol] + H2O [cytosol] + NADP+ [cytosol]
   Genes: CYP2F1

57. (No26) (HMR_0932No26)
   2.1786e-05 prot_Q16696 [extracellular] + pmet_HMR_0932 [cytosol] => 8-HETE [cytosol] + H2O [cytosol] + NADP+ [cytosol]
   Genes: CYP2A13

58. (No27) (HMR_0932No27)
   2.1786e-05 prot_P20853 [extracellular] + pmet_HMR_0932 [cytosol] => 8-HETE [cytosol] + H2O [cytosol] + NADP+ [cytosol]
   Genes: CYP2A7

59. (No28) (HMR_0932No28)
   1.177e-05 prot_P11509 [extracellular] + pmet_HMR_0932 [cytosol] => 8-HETE [cytosol] + H2O [cytosol] + NADP+ [cytosol]
   Genes: CYP2A6

60. (arm) (arm_HMR_0933)
   arachidonate + H+ + NADPH + O2 => pmet_HMR_0933  (cytosol)
   Genes: CYP3A43 or CYP2D6 or CYP3A5 or CYP2C18 or CYP2E1 or CYP2J2 or CYP19A1 or CYP1B1 or CYP2C9 or CYP2C8 or CYP1A1 or CYP1A2 or CYP4B1 or CYP2U1 or CYP3A4 or CYP3A7 or CYP2C19 or CYP2S1 or CYP4F11 or CYP4Z1 or CYP4F12 or CYP4X1 or CYP4F8 or CYP2B6 or CYP2F1 or CYP2A13 or CYP2A7 or CYP2A6 or CYP3A7-CYP3A51P

61. (No1) (HMR_0933No1)
   2.1786e-05 prot_Q9HB55 [extracellular] + pmet_HMR_0933 [cytosol] => 9-HETE [cytosol] + H2O [cytosol] + NADP+ [cytosol]
   Genes: CYP3A43

62. (No2) (HMR_0933No2)
   2.1786e-05 prot_P10635 [extracellular] + pmet_HMR_0933 [cytosol] => 9-HETE [cytosol] + H2O [cytosol] + NADP+ [cytosol]
   Genes: CYP2D6

63. (No3) (HMR_0933No3)
   2.1786e-05 prot_P20815 [extracellular] + pmet_HMR_0933 [cytosol] => 9-HETE [cytosol] + H2O [cytosol] + NADP+ [cytosol]
   Genes: CYP3A5

64. (No4) (HMR_0933No4)
   2.1786e-05 prot_P33260 [extracellular] + pmet_HMR_0933 [cytosol] => 9-HETE [cytosol] + H2O [cytosol] + NADP+ [cytosol]
   Genes: CYP2C18

65. (No5) (HMR_0933No5)
   1.177e-05 prot_P05181 [extracellular] + pmet_HMR_0933 [cytosol] => 9-HETE [cytosol] + H2O [cytosol] + NADP+ [cytosol]
   Genes: CYP2E1

66. (No6) (HMR_0933No6)
   2.1786e-05 prot_P51589 [extracellular] + pmet_HMR_0933 [cytosol] => 9-HETE [cytosol] + H2O [cytosol] + NADP+ [cytosol]
   Genes: CYP2J2

67. (No7) (HMR_0933No7)
   5.3163e-06 prot_P11511 [extracellular] + pmet_HMR_0933 [cytosol] => 9-HETE [cytosol] + H2O [cytosol] + NADP+ [cytosol]
   Genes: CYP19A1

68. (No8) (HMR_0933No8)
   2.1786e-05 prot_Q16678 [extracellular] + pmet_HMR_0933 [cytosol] => 9-HETE [cytosol] + H2O [cytosol] + NADP+ [cytosol]
   Genes: CYP1B1

69. (No9) (HMR_0933No9)
   1.177e-05 prot_P11712 [extracellular] + pmet_HMR_0933 [cytosol] => 9-HETE [cytosol] + H2O [cytosol] + NADP+ [cytosol]
   Genes: CYP2C9

70. (No10) (HMR_0933No10)
   2.1786e-05 prot_P10632 [extracellular] + pmet_HMR_0933 [cytosol] => 9-HETE [cytosol] + H2O [cytosol] + NADP+ [cytosol]
   Genes: CYP2C8

71. (No11) (HMR_0933No11)
   2.1786e-05 prot_P04798 [extracellular] + pmet_HMR_0933 [cytosol] => 9-HETE [cytosol] + H2O [cytosol] + NADP+ [cytosol]
   Genes: CYP1A1

72. (No12) (HMR_0933No12)
   2.1786e-05 prot_P05177 [extracellular] + pmet_HMR_0933 [cytosol] => 9-HETE [cytosol] + H2O [cytosol] + NADP+ [cytosol]
   Genes: CYP1A2

73. (No13) (HMR_0933No13)
   2.1786e-05 prot_P13584 [extracellular] + pmet_HMR_0933 [cytosol] => 9-HETE [cytosol] + H2O [cytosol] + NADP+ [cytosol]
   Genes: CYP4B1

74. (No14) (HMR_0933No14)
   2.1786e-05 prot_Q7Z449 [extracellular] + pmet_HMR_0933 [cytosol] => 9-HETE [cytosol] + H2O [cytosol] + NADP+ [cytosol]
   Genes: CYP2U1

75. (No15) (HMR_0933No15)
   2.1786e-05 prot_P08684 [extracellular] + pmet_HMR_0933 [cytosol] => 9-HETE [cytosol] + H2O [cytosol] + NADP+ [cytosol]
   Genes: CYP3A4

76. (No16) (HMR_0933No16)
   2.1786e-05 prot_P24462 [extracellular] + pmet_HMR_0933 [cytosol] => 9-HETE [cytosol] + H2O [cytosol] + NADP+ [cytosol]
   Genes: CYP3A7

77. (No17) (HMR_0933No17)
   1.177e-05 prot_P33261 [extracellular] + pmet_HMR_0933 [cytosol] => 9-HETE [cytosol] + H2O [cytosol] + NADP+ [cytosol]
   Genes: CYP2C19

78. (No18) (HMR_0933No18)
   2.1786e-05 prot_Q96SQ9 [extracellular] + pmet_HMR_0933 [cytosol] => 9-HETE [cytosol] + H2O [cytosol] + NADP+ [cytosol]
   Genes: CYP2S1

79. (No19) (HMR_0933No19)
   0.0006065 prot_Q9HBI6 [extracellular] + pmet_HMR_0933 [cytosol] => 9-HETE [cytosol] + H2O [cytosol] + NADP+ [cytosol]
   Genes: CYP4F11

80. (No20) (HMR_0933No20)
   2.1786e-05 prot_Q86W10 [extracellular] + pmet_HMR_0933 [cytosol] => 9-HETE [cytosol] + H2O [cytosol] + NADP+ [cytosol]
   Genes: CYP4Z1

81. (No21) (HMR_0933No21)
   2.1786e-05 prot_Q9HCS2 [extracellular] + pmet_HMR_0933 [cytosol] => 9-HETE [cytosol] + H2O [cytosol] + NADP+ [cytosol]
   Genes: CYP4F12

82. (No22) (HMR_0933No22)
   2.1786e-05 prot_Q8N118 [extracellular] + pmet_HMR_0933 [cytosol] => 9-HETE [cytosol] + H2O [cytosol] + NADP+ [cytosol]
   Genes: CYP4X1

83. (No23) (HMR_0933No23)
   2.1786e-05 prot_P98187 [extracellular] + pmet_HMR_0933 [cytosol] => 9-HETE [cytosol] + H2O [cytosol] + NADP+ [cytosol]
   Genes: CYP4F8

84. (No24) (HMR_0933No24)
   1.177e-05 prot_P20813 [extracellular] + pmet_HMR_0933 [cytosol] => 9-HETE [cytosol] + H2O [cytosol] + NADP+ [cytosol]
   Genes: CYP2B6

85. (No25) (HMR_0933No25)
   2.1786e-05 prot_P24903 [extracellular] + pmet_HMR_0933 [cytosol] => 9-HETE [cytosol] + H2O [cytosol] + NADP+ [cytosol]
   Genes: CYP2F1

86. (No26) (HMR_0933No26)
   2.1786e-05 prot_Q16696 [extracellular] + pmet_HMR_0933 [cytosol] => 9-HETE [cytosol] + H2O [cytosol] + NADP+ [cytosol]
   Genes: CYP2A13

87. (No27) (HMR_0933No27)
   2.1786e-05 prot_P20853 [extracellular] + pmet_HMR_0933 [cytosol] => 9-HETE [cytosol] + H2O [cytosol] + NADP+ [cytosol]
   Genes: CYP2A7

88. (No28) (HMR_0933No28)
   1.177e-05 prot_P11509 [extracellular] + pmet_HMR_0933 [cytosol] => 9-HETE [cytosol] + H2O [cytosol] + NADP+ [cytosol]
   Genes: CYP2A6

89. (arm) (arm_HMR_0934)
   arachidonate + H+ + NADPH + O2 => pmet_HMR_0934  (cytosol)
   Genes: CYP3A43 or CYP2D6 or CYP3A5 or CYP2C18 or CYP2E1 or CYP2J2 or CYP19A1 or CYP1B1 or CYP2C9 or CYP2C8 or CYP1A1 or CYP1A2 or CYP4B1 or CYP2U1 or CYP3A4 or CYP3A7 or CYP2C19 or CYP2S1 or CYP4F11 or CYP4Z1 or CYP4F12 or CYP4X1 or CYP4F8 or CYP2B6 or CYP2F1 or CYP2A13 or CYP2A7 or CYP2A6 or CYP3A7-CYP3A51P

90. (No1) (HMR_0934No1)
   2.1786e-05 prot_Q9HB55 [extracellular] + pmet_HMR_0934 [cytosol] => 10-HETE [cytosol] + H2O [cytosol] + NADP+ [cytosol]
   Genes: CYP3A43

91. (No2) (HMR_0934No2)
   2.1786e-05 prot_P10635 [extracellular] + pmet_HMR_0934 [cytosol] => 10-HETE [cytosol] + H2O [cytosol] + NADP+ [cytosol]
   Genes: CYP2D6

92. (No3) (HMR_0934No3)
   2.1786e-05 prot_P20815 [extracellular] + pmet_HMR_0934 [cytosol] => 10-HETE [cytosol] + H2O [cytosol] + NADP+ [cytosol]
   Genes: CYP3A5

93. (No4) (HMR_0934No4)
   2.1786e-05 prot_P33260 [extracellular] + pmet_HMR_0934 [cytosol] => 10-HETE [cytosol] + H2O [cytosol] + NADP+ [cytosol]
   Genes: CYP2C18

94. (No5) (HMR_0934No5)
   1.177e-05 prot_P05181 [extracellular] + pmet_HMR_0934 [cytosol] => 10-HETE [cytosol] + H2O [cytosol] + NADP+ [cytosol]
   Genes: CYP2E1

95. (No6) (HMR_0934No6)
   2.1786e-05 prot_P51589 [extracellular] + pmet_HMR_0934 [cytosol] => 10-HETE [cytosol] + H2O [cytosol] + NADP+ [cytosol]
   Genes: CYP2J2

96. (No7) (HMR_0934No7)
   5.3163e-06 prot_P11511 [extracellular] + pmet_HMR_0934 [cytosol] => 10-HETE [cytosol] + H2O [cytosol] + NADP+ [cytosol]
   Genes: CYP19A1

97. (No8) (HMR_0934No8)
   2.1786e-05 prot_Q16678 [extracellular] + pmet_HMR_0934 [cytosol] => 10-HETE [cytosol] + H2O [cytosol] + NADP+ [cytosol]
   Genes: CYP1B1

98. (No9) (HMR_0934No9)
   1.177e-05 prot_P11712 [extracellular] + pmet_HMR_0934 [cytosol] => 10-HETE [cytosol] + H2O [cytosol] + NADP+ [cytosol]
   Genes: CYP2C9

99. (No10) (HMR_0934No10)
   2.1786e-05 prot_P10632 [extracellular] + pmet_HMR_0934 [cytosol] => 10-HETE [cytosol] + H2O [cytosol] + NADP+ [cytosol]
   Genes: CYP2C8

100. (No11) (HMR_0934No11)
   2.1786e-05 prot_P04798 [extracellular] + pmet_HMR_0934 [cytosol] => 10-HETE [cytosol] + H2O [cytosol] + NADP+ [cytosol]
   Genes: CYP1A1

101. (No12) (HMR_0934No12)
   2.1786e-05 prot_P05177 [extracellular] + pmet_HMR_0934 [cytosol] => 10-HETE [cytosol] + H2O [cytosol] + NADP+ [cytosol]
   Genes: CYP1A2

102. (No13) (HMR_0934No13)
   2.1786e-05 prot_P13584 [extracellular] + pmet_HMR_0934 [cytosol] => 10-HETE [cytosol] + H2O [cytosol] + NADP+ [cytosol]
   Genes: CYP4B1

103. (No14) (HMR_0934No14)
   2.1786e-05 prot_Q7Z449 [extracellular] + pmet_HMR_0934 [cytosol] => 10-HETE [cytosol] + H2O [cytosol] + NADP+ [cytosol]
   Genes: CYP2U1

104. (No15) (HMR_0934No15)
   2.1786e-05 prot_P08684 [extracellular] + pmet_HMR_0934 [cytosol] => 10-HETE [cytosol] + H2O [cytosol] + NADP+ [cytosol]
   Genes: CYP3A4

105. (No16) (HMR_0934No16)
   2.1786e-05 prot_P24462 [extracellular] + pmet_HMR_0934 [cytosol] => 10-HETE [cytosol] + H2O [cytosol] + NADP+ [cytosol]
   Genes: CYP3A7

106. (No17) (HMR_0934No17)
   1.177e-05 prot_P33261 [extracellular] + pmet_HMR_0934 [cytosol] => 10-HETE [cytosol] + H2O [cytosol] + NADP+ [cytosol]
   Genes: CYP2C19

107. (No18) (HMR_0934No18)
   2.1786e-05 prot_Q96SQ9 [extracellular] + pmet_HMR_0934 [cytosol] => 10-HETE [cytosol] + H2O [cytosol] + NADP+ [cytosol]
   Genes: CYP2S1

108. (No19) (HMR_0934No19)
   0.0006065 prot_Q9HBI6 [extracellular] + pmet_HMR_0934 [cytosol] => 10-HETE [cytosol] + H2O [cytosol] + NADP+ [cytosol]
   Genes: CYP4F11

109. (No20) (HMR_0934No20)
   2.1786e-05 prot_Q86W10 [extracellular] + pmet_HMR_0934 [cytosol] => 10-HETE [cytosol] + H2O [cytosol] + NADP+ [cytosol]
   Genes: CYP4Z1

110. (No21) (HMR_0934No21)
   2.1786e-05 prot_Q9HCS2 [extracellular] + pmet_HMR_0934 [cytosol] => 10-HETE [cytosol] + H2O [cytosol] + NADP+ [cytosol]
   Genes: CYP4F12

111. (No22) (HMR_0934No22)
   2.1786e-05 prot_Q8N118 [extracellular] + pmet_HMR_0934 [cytosol] => 10-HETE [cytosol] + H2O [cytosol] + NADP+ [cytosol]
   Genes: CYP4X1

112. (No23) (HMR_0934No23)
   2.1786e-05 prot_P98187 [extracellular] + pmet_HMR_0934 [cytosol] => 10-HETE [cytosol] + H2O [cytosol] + NADP+ [cytosol]
   Genes: CYP4F8

113. (No24) (HMR_0934No24)
   1.177e-05 prot_P20813 [extracellular] + pmet_HMR_0934 [cytosol] => 10-HETE [cytosol] + H2O [cytosol] + NADP+ [cytosol]
   Genes: CYP2B6

114. (No25) (HMR_0934No25)
   2.1786e-05 prot_P24903 [extracellular] + pmet_HMR_0934 [cytosol] => 10-HETE [cytosol] + H2O [cytosol] + NADP+ [cytosol]
   Genes: CYP2F1

115. (No26) (HMR_0934No26)
   2.1786e-05 prot_Q16696 [extracellular] + pmet_HMR_0934 [cytosol] => 10-HETE [cytosol] + H2O [cytosol] + NADP+ [cytosol]
   Genes: CYP2A13

116. (No27) (HMR_0934No27)
   2.1786e-05 prot_P20853 [extracellular] + pmet_HMR_0934 [cytosol] => 10-HETE [cytosol] + H2O [cytosol] + NADP+ [cytosol]
   Genes: CYP2A7

117. (No28) (HMR_0934No28)
   1.177e-05 prot_P11509 [extracellular] + pmet_HMR_0934 [cytosol] => 10-HETE [cytosol] + H2O [cytosol] + NADP+ [cytosol]
   Genes: CYP2A6

118. (arm) (arm_HMR_0935)
   arachidonate + H+ + NADPH + O2 => pmet_HMR_0935  (cytosol)
   Genes: CYP3A43 or CYP2D6 or CYP3A5 or CYP2C18 or CYP2E1 or CYP2J2 or CYP19A1 or CYP1B1 or CYP2C9 or CYP2C8 or CYP1A1 or CYP1A2 or CYP4B1 or CYP2U1 or CYP3A4 or CYP3A7 or CYP2C19 or CYP2S1 or CYP4F11 or CYP4Z1 or CYP4F12 or CYP4X1 or CYP4F8 or CYP2B6 or CYP2F1 or CYP2A13 or CYP2A7 or CYP2A6 or CYP3A7-CYP3A51P

119. (No1) (HMR_0935No1)
   2.1786e-05 prot_Q9HB55 [extracellular] + pmet_HMR_0935 [cytosol] => 11-HETE [cytosol] + H2O [cytosol] + NADP+ [cytosol]
   Genes: CYP3A43

120. (No2) (HMR_0935No2)
   2.1786e-05 prot_P10635 [extracellular] + pmet_HMR_0935 [cytosol] => 11-HETE [cytosol] + H2O [cytosol] + NADP+ [cytosol]
   Genes: CYP2D6

121. (No3) (HMR_0935No3)
   2.1786e-05 prot_P20815 [extracellular] + pmet_HMR_0935 [cytosol] => 11-HETE [cytosol] + H2O [cytosol] + NADP+ [cytosol]
   Genes: CYP3A5

122. (No4) (HMR_0935No4)
   2.1786e-05 prot_P33260 [extracellular] + pmet_HMR_0935 [cytosol] => 11-HETE [cytosol] + H2O [cytosol] + NADP+ [cytosol]
   Genes: CYP2C18

123. (No5) (HMR_0935No5)
   1.177e-05 prot_P05181 [extracellular] + pmet_HMR_0935 [cytosol] => 11-HETE [cytosol] + H2O [cytosol] + NADP+ [cytosol]
   Genes: CYP2E1

124. (No6) (HMR_0935No6)
   2.1786e-05 prot_P51589 [extracellular] + pmet_HMR_0935 [cytosol] => 11-HETE [cytosol] + H2O [cytosol] + NADP+ [cytosol]
   Genes: CYP2J2

125. (No7) (HMR_0935No7)
   5.3163e-06 prot_P11511 [extracellular] + pmet_HMR_0935 [cytosol] => 11-HETE [cytosol] + H2O [cytosol] + NADP+ [cytosol]
   Genes: CYP19A1

126. (No8) (HMR_0935No8)
   2.1786e-05 prot_Q16678 [extracellular] + pmet_HMR_0935 [cytosol] => 11-HETE [cytosol] + H2O [cytosol] + NADP+ [cytosol]
   Genes: CYP1B1

127. (No9) (HMR_0935No9)
   1.177e-05 prot_P11712 [extracellular] + pmet_HMR_0935 [cytosol] => 11-HETE [cytosol] + H2O [cytosol] + NADP+ [cytosol]
   Genes: CYP2C9

128. (No10) (HMR_0935No10)
   2.1786e-05 prot_P10632 [extracellular] + pmet_HMR_0935 [cytosol] => 11-HETE [cytosol] + H2O [cytosol] + NADP+ [cytosol]
   Genes: CYP2C8

129. (No11) (HMR_0935No11)
   2.1786e-05 prot_P04798 [extracellular] + pmet_HMR_0935 [cytosol] => 11-HETE [cytosol] + H2O [cytosol] + NADP+ [cytosol]
   Genes: CYP1A1

130. (No12) (HMR_0935No12)
   2.1786e-05 prot_P05177 [extracellular] + pmet_HMR_0935 [cytosol] => 11-HETE [cytosol] + H2O [cytosol] + NADP+ [cytosol]
   Genes: CYP1A2

131. (No13) (HMR_0935No13)
   2.1786e-05 prot_P13584 [extracellular] + pmet_HMR_0935 [cytosol] => 11-HETE [cytosol] + H2O [cytosol] + NADP+ [cytosol]
   Genes: CYP4B1

132. (No14) (HMR_0935No14)
   2.1786e-05 prot_Q7Z449 [extracellular] + pmet_HMR_0935 [cytosol] => 11-HETE [cytosol] + H2O [cytosol] + NADP+ [cytosol]
   Genes: CYP2U1

133. (No15) (HMR_0935No15)
   2.1786e-05 prot_P08684 [extracellular] + pmet_HMR_0935 [cytosol] => 11-HETE [cytosol] + H2O [cytosol] + NADP+ [cytosol]
   Genes: CYP3A4

134. (No16) (HMR_0935No16)
   2.1786e-05 prot_P24462 [extracellular] + pmet_HMR_0935 [cytosol] => 11-HETE [cytosol] + H2O [cytosol] + NADP+ [cytosol]
   Genes: CYP3A7

135. (No17) (HMR_0935No17)
   1.177e-05 prot_P33261 [extracellular] + pmet_HMR_0935 [cytosol] => 11-HETE [cytosol] + H2O [cytosol] + NADP+ [cytosol]
   Genes: CYP2C19

136. (No18) (HMR_0935No18)
   2.1786e-05 prot_Q96SQ9 [extracellular] + pmet_HMR_0935 [cytosol] => 11-HETE [cytosol] + H2O [cytosol] + NADP+ [cytosol]
   Genes: CYP2S1

137. (No19) (HMR_0935No19)
   0.0006065 prot_Q9HBI6 [extracellular] + pmet_HMR_0935 [cytosol] => 11-HETE [cytosol] + H2O [cytosol] + NADP+ [cytosol]
   Genes: CYP4F11

138. (No20) (HMR_0935No20)
   2.1786e-05 prot_Q86W10 [extracellular] + pmet_HMR_0935 [cytosol] => 11-HETE [cytosol] + H2O [cytosol] + NADP+ [cytosol]
   Genes: CYP4Z1

139. (No21) (HMR_0935No21)
   2.1786e-05 prot_Q9HCS2 [extracellular] + pmet_HMR_0935 [cytosol] => 11-HETE [cytosol] + H2O [cytosol] + NADP+ [cytosol]
   Genes: CYP4F12

140. (No22) (HMR_0935No22)
   2.1786e-05 prot_Q8N118 [extracellular] + pmet_HMR_0935 [cytosol] => 11-HETE [cytosol] + H2O [cytosol] + NADP+ [cytosol]
   Genes: CYP4X1

141. (No23) (HMR_0935No23)
   2.1786e-05 prot_P98187 [extracellular] + pmet_HMR_0935 [cytosol] => 11-HETE [cytosol] + H2O [cytosol] + NADP+ [cytosol]
   Genes: CYP4F8

142. (No24) (HMR_0935No24)
   1.177e-05 prot_P20813 [extracellular] + pmet_HMR_0935 [cytosol] => 11-HETE [cytosol] + H2O [cytosol] + NADP+ [cytosol]
   Genes: CYP2B6

143. (No25) (HMR_0935No25)
   2.1786e-05 prot_P24903 [extracellular] + pmet_HMR_0935 [cytosol] => 11-HETE [cytosol] + H2O [cytosol] + NADP+ [cytosol]
   Genes: CYP2F1

144. (No26) (HMR_0935No26)
   2.1786e-05 prot_Q16696 [extracellular] + pmet_HMR_0935 [cytosol] => 11-HETE [cytosol] + H2O [cytosol] + NADP+ [cytosol]
   Genes: CYP2A13

145. (No27) (HMR_0935No27)
   2.1786e-05 prot_P20853 [extracellular] + pmet_HMR_0935 [cytosol] => 11-HETE [cytosol] + H2O [cytosol] + NADP+ [cytosol]
   Genes: CYP2A7

146. (No28) (HMR_0935No28)
   1.177e-05 prot_P11509 [extracellular] + pmet_HMR_0935 [cytosol] => 11-HETE [cytosol] + H2O [cytosol] + NADP+ [cytosol]
   Genes: CYP2A6

147. (arm) (arm_HMR_0936)
   arachidonate + H+ + NADPH + O2 => pmet_HMR_0936  (cytosol)
   Genes: CYP3A43 or CYP2D6 or CYP3A5 or CYP2C18 or CYP2E1 or CYP2J2 or CYP19A1 or CYP1B1 or CYP2C9 or CYP2C8 or CYP1A1 or CYP1A2 or CYP4B1 or CYP2U1 or CYP3A4 or CYP3A7 or CYP2C19 or CYP2S1 or CYP4F11 or CYP4Z1 or CYP4F12 or CYP4X1 or CYP4F8 or CYP2B6 or CYP2F1 or CYP2A13 or CYP2A7 or CYP2A6 or CYP3A7-CYP3A51P

148. (No1) (HMR_0936No1)
   2.1786e-05 prot_Q9HB55 [extracellular] + pmet_HMR_0936 [cytosol] => 13-HETE [cytosol] + H2O [cytosol] + NADP+ [cytosol]
   Genes: CYP3A43

149. (No2) (HMR_0936No2)
   2.1786e-05 prot_P10635 [extracellular] + pmet_HMR_0936 [cytosol] => 13-HETE [cytosol] + H2O [cytosol] + NADP+ [cytosol]
   Genes: CYP2D6

150. (No3) (HMR_0936No3)
   2.1786e-05 prot_P20815 [extracellular] + pmet_HMR_0936 [cytosol] => 13-HETE [cytosol] + H2O [cytosol] + NADP+ [cytosol]
   Genes: CYP3A5

151. (No4) (HMR_0936No4)
   2.1786e-05 prot_P33260 [extracellular] + pmet_HMR_0936 [cytosol] => 13-HETE [cytosol] + H2O [cytosol] + NADP+ [cytosol]
   Genes: CYP2C18

152. (No5) (HMR_0936No5)
   1.177e-05 prot_P05181 [extracellular] + pmet_HMR_0936 [cytosol] => 13-HETE [cytosol] + H2O [cytosol] + NADP+ [cytosol]
   Genes: CYP2E1

153. (No6) (HMR_0936No6)
   2.1786e-05 prot_P51589 [extracellular] + pmet_HMR_0936 [cytosol] => 13-HETE [cytosol] + H2O [cytosol] + NADP+ [cytosol]
   Genes: CYP2J2

154. (No7) (HMR_0936No7)
   5.3163e-06 prot_P11511 [extracellular] + pmet_HMR_0936 [cytosol] => 13-HETE [cytosol] + H2O [cytosol] + NADP+ [cytosol]
   Genes: CYP19A1

155. (No8) (HMR_0936No8)
   2.1786e-05 prot_Q16678 [extracellular] + pmet_HMR_0936 [cytosol] => 13-HETE [cytosol] + H2O [cytosol] + NADP+ [cytosol]
   Genes: CYP1B1

156. (No9) (HMR_0936No9)
   1.177e-05 prot_P11712 [extracellular] + pmet_HMR_0936 [cytosol] => 13-HETE [cytosol] + H2O [cytosol] + NADP+ [cytosol]
   Genes: CYP2C9

157. (No10) (HMR_0936No10)
   2.1786e-05 prot_P10632 [extracellular] + pmet_HMR_0936 [cytosol] => 13-HETE [cytosol] + H2O [cytosol] + NADP+ [cytosol]
   Genes: CYP2C8

158. (No11) (HMR_0936No11)
   2.1786e-05 prot_P04798 [extracellular] + pmet_HMR_0936 [cytosol] => 13-HETE [cytosol] + H2O [cytosol] + NADP+ [cytosol]
   Genes: CYP1A1

159. (No12) (HMR_0936No12)
   2.1786e-05 prot_P05177 [extracellular] + pmet_HMR_0936 [cytosol] => 13-HETE [cytosol] + H2O [cytosol] + NADP+ [cytosol]
   Genes: CYP1A2

160. (No13) (HMR_0936No13)
   2.1786e-05 prot_P13584 [extracellular] + pmet_HMR_0936 [cytosol] => 13-HETE [cytosol] + H2O [cytosol] + NADP+ [cytosol]
   Genes: CYP4B1

161. (No14) (HMR_0936No14)
   2.1786e-05 prot_Q7Z449 [extracellular] + pmet_HMR_0936 [cytosol] => 13-HETE [cytosol] + H2O [cytosol] + NADP+ [cytosol]
   Genes: CYP2U1

162. (No15) (HMR_0936No15)
   2.1786e-05 prot_P08684 [extracellular] + pmet_HMR_0936 [cytosol] => 13-HETE [cytosol] + H2O [cytosol] + NADP+ [cytosol]
   Genes: CYP3A4

163. (No16) (HMR_0936No16)
   2.1786e-05 prot_P24462 [extracellular] + pmet_HMR_0936 [cytosol] => 13-HETE [cytosol] + H2O [cytosol] + NADP+ [cytosol]
   Genes: CYP3A7

164. (No17) (HMR_0936No17)
   1.177e-05 prot_P33261 [extracellular] + pmet_HMR_0936 [cytosol] => 13-HETE [cytosol] + H2O [cytosol] + NADP+ [cytosol]
   Genes: CYP2C19

165. (No18) (HMR_0936No18)
   2.1786e-05 prot_Q96SQ9 [extracellular] + pmet_HMR_0936 [cytosol] => 13-HETE [cytosol] + H2O [cytosol] + NADP+ [cytosol]
   Genes: CYP2S1

166. (No19) (HMR_0936No19)
   0.0006065 prot_Q9HBI6 [extracellular] + pmet_HMR_0936 [cytosol] => 13-HETE [cytosol] + H2O [cytosol] + NADP+ [cytosol]
   Genes: CYP4F11

167. (No20) (HMR_0936No20)
   2.1786e-05 prot_Q86W10 [extracellular] + pmet_HMR_0936 [cytosol] => 13-HETE [cytosol] + H2O [cytosol] + NADP+ [cytosol]
   Genes: CYP4Z1

168. (No21) (HMR_0936No21)
   2.1786e-05 prot_Q9HCS2 [extracellular] + pmet_HMR_0936 [cytosol] => 13-HETE [cytosol] + H2O [cytosol] + NADP+ [cytosol]
   Genes: CYP4F12

169. (No22) (HMR_0936No22)
   2.1786e-05 prot_Q8N118 [extracellular] + pmet_HMR_0936 [cytosol] => 13-HETE [cytosol] + H2O [cytosol] + NADP+ [cytosol]
   Genes: CYP4X1

170. (No23) (HMR_0936No23)
   2.1786e-05 prot_P98187 [extracellular] + pmet_HMR_0936 [cytosol] => 13-HETE [cytosol] + H2O [cytosol] + NADP+ [cytosol]
   Genes: CYP4F8

171. (No24) (HMR_0936No24)
   1.177e-05 prot_P20813 [extracellular] + pmet_HMR_0936 [cytosol] => 13-HETE [cytosol] + H2O [cytosol] + NADP+ [cytosol]
   Genes: CYP2B6

172. (No25) (HMR_0936No25)
   2.1786e-05 prot_P24903 [extracellular] + pmet_HMR_0936 [cytosol] => 13-HETE [cytosol] + H2O [cytosol] + NADP+ [cytosol]
   Genes: CYP2F1

173. (No26) (HMR_0936No26)
   2.1786e-05 prot_Q16696 [extracellular] + pmet_HMR_0936 [cytosol] => 13-HETE [cytosol] + H2O [cytosol] + NADP+ [cytosol]
   Genes: CYP2A13

174. (No27) (HMR_0936No27)
   2.1786e-05 prot_P20853 [extracellular] + pmet_HMR_0936 [cytosol] => 13-HETE [cytosol] + H2O [cytosol] + NADP+ [cytosol]
   Genes: CYP2A7

175. (No28) (HMR_0936No28)
   1.177e-05 prot_P11509 [extracellular] + pmet_HMR_0936 [cytosol] => 13-HETE [cytosol] + H2O [cytosol] + NADP+ [cytosol]
   Genes: CYP2A6

176. (arm) (arm_HMR_0937)
   arachidonate + H+ + NADPH + O2 => pmet_HMR_0937  (cytosol)
   Genes: CYP3A43 or CYP2D6 or CYP3A5 or CYP2C18 or CYP2E1 or CYP2J2 or CYP19A1 or CYP1B1 or CYP2C9 or CYP2C8 or CYP1A1 or CYP1A2 or CYP4B1 or CYP2U1 or CYP3A4 or CYP3A7 or CYP2C19 or CYP2S1 or CYP4F11 or CYP4Z1 or CYP4F12 or CYP4X1 or CYP4F8 or CYP2B6 or CYP2F1 or CYP2A13 or CYP2A7 or CYP2A6

177. (No1) (HMR_0937No1)
   2.1786e-05 prot_Q9HB55 [extracellular] + pmet_HMR_0937 [cytosol] => 16(R)-HETE [cytosol] + H2O [cytosol] + NADP+ [cytosol]
   Genes: CYP3A43

178. (No2) (HMR_0937No2)
   2.1786e-05 prot_P10635 [extracellular] + pmet_HMR_0937 [cytosol] => 16(R)-HETE [cytosol] + H2O [cytosol] + NADP+ [cytosol]
   Genes: CYP2D6

179. (No3) (HMR_0937No3)
   2.1786e-05 prot_P20815 [extracellular] + pmet_HMR_0937 [cytosol] => 16(R)-HETE [cytosol] + H2O [cytosol] + NADP+ [cytosol]
   Genes: CYP3A5

180. (No4) (HMR_0937No4)
   2.1786e-05 prot_P33260 [extracellular] + pmet_HMR_0937 [cytosol] => 16(R)-HETE [cytosol] + H2O [cytosol] + NADP+ [cytosol]
   Genes: CYP2C18

181. (No5) (HMR_0937No5)
   1.177e-05 prot_P05181 [extracellular] + pmet_HMR_0937 [cytosol] => 16(R)-HETE [cytosol] + H2O [cytosol] + NADP+ [cytosol]
   Genes: CYP2E1

182. (No6) (HMR_0937No6)
   2.1786e-05 prot_P51589 [extracellular] + pmet_HMR_0937 [cytosol] => 16(R)-HETE [cytosol] + H2O [cytosol] + NADP+ [cytosol]
   Genes: CYP2J2

183. (No7) (HMR_0937No7)
   5.3163e-06 prot_P11511 [extracellular] + pmet_HMR_0937 [cytosol] => 16(R)-HETE [cytosol] + H2O [cytosol] + NADP+ [cytosol]
   Genes: CYP19A1

184. (No8) (HMR_0937No8)
   2.1786e-05 prot_Q16678 [extracellular] + pmet_HMR_0937 [cytosol] => 16(R)-HETE [cytosol] + H2O [cytosol] + NADP+ [cytosol]
   Genes: CYP1B1

185. (No9) (HMR_0937No9)
   1.177e-05 prot_P11712 [extracellular] + pmet_HMR_0937 [cytosol] => 16(R)-HETE [cytosol] + H2O [cytosol] + NADP+ [cytosol]
   Genes: CYP2C9

186. (No10) (HMR_0937No10)
   2.1786e-05 prot_P10632 [extracellular] + pmet_HMR_0937 [cytosol] => 16(R)-HETE [cytosol] + H2O [cytosol] + NADP+ [cytosol]
   Genes: CYP2C8

187. (No11) (HMR_0937No11)
   2.1786e-05 prot_P04798 [extracellular] + pmet_HMR_0937 [cytosol] => 16(R)-HETE [cytosol] + H2O [cytosol] + NADP+ [cytosol]
   Genes: CYP1A1

188. (No12) (HMR_0937No12)
   2.1786e-05 prot_P05177 [extracellular] + pmet_HMR_0937 [cytosol] => 16(R)-HETE [cytosol] + H2O [cytosol] + NADP+ [cytosol]
   Genes: CYP1A2

189. (No13) (HMR_0937No13)
   2.1786e-05 prot_P13584 [extracellular] + pmet_HMR_0937 [cytosol] => 16(R)-HETE [cytosol] + H2O [cytosol] + NADP+ [cytosol]
   Genes: CYP4B1

190. (No14) (HMR_0937No14)
   2.1786e-05 prot_Q7Z449 [extracellular] + pmet_HMR_0937 [cytosol] => 16(R)-HETE [cytosol] + H2O [cytosol] + NADP+ [cytosol]
   Genes: CYP2U1

191. (No15) (HMR_0937No15)
   2.1786e-05 prot_P08684 [extracellular] + pmet_HMR_0937 [cytosol] => 16(R)-HETE [cytosol] + H2O [cytosol] + NADP+ [cytosol]
   Genes: CYP3A4

192. (No16) (HMR_0937No16)
   2.1786e-05 prot_P24462 [extracellular] + pmet_HMR_0937 [cytosol] => 16(R)-HETE [cytosol] + H2O [cytosol] + NADP+ [cytosol]
   Genes: CYP3A7

193. (No17) (HMR_0937No17)
   1.177e-05 prot_P33261 [extracellular] + pmet_HMR_0937 [cytosol] => 16(R)-HETE [cytosol] + H2O [cytosol] + NADP+ [cytosol]
   Genes: CYP2C19

194. (No18) (HMR_0937No18)
   2.1786e-05 prot_Q96SQ9 [extracellular] + pmet_HMR_0937 [cytosol] => 16(R)-HETE [cytosol] + H2O [cytosol] + NADP+ [cytosol]
   Genes: CYP2S1

195. (No19) (HMR_0937No19)
   0.0006065 prot_Q9HBI6 [extracellular] + pmet_HMR_0937 [cytosol] => 16(R)-HETE [cytosol] + H2O [cytosol] + NADP+ [cytosol]
   Genes: CYP4F11

196. (No20) (HMR_0937No20)
   2.1786e-05 prot_Q86W10 [extracellular] + pmet_HMR_0937 [cytosol] => 16(R)-HETE [cytosol] + H2O [cytosol] + NADP+ [cytosol]
   Genes: CYP4Z1

197. (No21) (HMR_0937No21)
   2.1786e-05 prot_Q9HCS2 [extracellular] + pmet_HMR_0937 [cytosol] => 16(R)-HETE [cytosol] + H2O [cytosol] + NADP+ [cytosol]
   Genes: CYP4F12

198. (No22) (HMR_0937No22)
   2.1786e-05 prot_Q8N118 [extracellular] + pmet_HMR_0937 [cytosol] => 16(R)-HETE [cytosol] + H2O [cytosol] + NADP+ [cytosol]
   Genes: CYP4X1

199. (No23) (HMR_0937No23)
   2.1786e-05 prot_P98187 [extracellular] + pmet_HMR_0937 [cytosol] => 16(R)-HETE [cytosol] + H2O [cytosol] + NADP+ [cytosol]
   Genes: CYP4F8

200. (No24) (HMR_0937No24)
   1.177e-05 prot_P20813 [extracellular] + pmet_HMR_0937 [cytosol] => 16(R)-HETE [cytosol] + H2O [cytosol] + NADP+ [cytosol]
   Genes: CYP2B6

201. (No25) (HMR_0937No25)
   2.1786e-05 prot_P24903 [extracellular] + pmet_HMR_0937 [cytosol] => 16(R)-HETE [cytosol] + H2O [cytosol] + NADP+ [cytosol]
   Genes: CYP2F1

202. (No26) (HMR_0937No26)
   2.1786e-05 prot_Q16696 [extracellular] + pmet_HMR_0937 [cytosol] => 16(R)-HETE [cytosol] + H2O [cytosol] + NADP+ [cytosol]
   Genes: CYP2A13

203. (No27) (HMR_0937No27)
   2.1786e-05 prot_P20853 [extracellular] + pmet_HMR_0937 [cytosol] => 16(R)-HETE [cytosol] + H2O [cytosol] + NADP+ [cytosol]
   Genes: CYP2A7

204. (No28) (HMR_0937No28)
   1.177e-05 prot_P11509 [extracellular] + pmet_HMR_0937 [cytosol] => 16(R)-HETE [cytosol] + H2O [cytosol] + NADP+ [cytosol]
   Genes: CYP2A6

205. (arm) (arm_HMR_0938)
   arachidonate + H+ + NADPH + O2 => pmet_HMR_0938  (cytosol)
   Genes: CYP3A43 or CYP2D6 or CYP3A5 or CYP2C18 or CYP2E1 or CYP2J2 or CYP19A1 or CYP1B1 or CYP2C9 or CYP2C8 or CYP1A1 or CYP1A2 or CYP4B1 or CYP2U1 or CYP3A4 or CYP3A7 or CYP2C19 or CYP2S1 or CYP4F11 or CYP4Z1 or CYP4F12 or CYP4X1 or CYP4F8 or CYP2B6 or CYP2F1 or CYP2A13 or CYP2A7 or CYP2A6 or CYP3A7-CYP3A51P